One subsystem of Duganella_sp_CF402 (ranjanpornl/smetana_tests), a genome-scale metabolic model of Duganella sp. CF402: 5 reactions and 1 gene.
The model file names no subsystems; reactions are grouped by the subsystem or pathway that their identifiers have in BiGG, VMH, KEGG or MetaCyc, so a group may be only a fragment of its pathway.

reaction | equation | compartment | EC | gene rule | PMID
Pyrimidine-nucleoside phosphorylase (cytosine) | Cytosine + Alpha-D-Ribose 1-phosphate ⇌ Cytidine + Phosphate | cytosol | 2.4.2.2 | - | -
DUTP:cytidine 5'-phosphotransferase | Cytidine + DUTP ⇌ CMP + DUDP + H+ | cytosol | 2.7.1.48 | - | -
ITP:cytidine 5'-phosphotransferase | Cytidine + ITP → CMP + H+ + IDP | cytosol | 2.7.1.48 | Ga0066743_3927 | -
RNTR3_2 | CTP + Reduced FMN → DCTP + FMN C17H19N4O9P + H2O | cytosol | - | - | -
RNTR4_2 | Reduced FMN + UTP → DUTP + FMN C17H19N4O9P + H2O | cytosol | - | - | -

Subsystem: Pyrimidine metabolism